SRR9205697.asm1 (Gibbons-Lab/2021_microbiome_course_data): Pentose phosphate pathway
Organism: an organism or community that the file does not name
12 reactions and 10 genes.
The model file names no subsystems; reactions are grouped by the subsystem or pathway that their identifiers have in BiGG, VMH, KEGG or MetaCyc, so a group may be only a fragment of its pathway.

reaction | equation | compartment | EC | gene rule | PMID
Glucose 6-phosphate dehydrogenase | D-Glucose 6-phosphate + NADP+ ⇌ 6-phospho-D-glucono-1,5-lactone + H+ + NADPH | cytosol | 1.1.1.363, 1.1.1.49 | - | -
6-phosphogluconolactonase | 6-phospho-D-glucono-1,5-lactone + H2O → 6-Phospho-D-gluconate + H+ | cytosol | 3.1.1.31 | k141_30_56 | -
6-phosphogluconate dehydratase | 6-Phospho-D-gluconate → 2-Dehydro-3-deoxy-D-gluconate 6-phosphate + H2O | cytosol | 4.2.1.12 | k141_66_31 | -
2-dehydro-3-deoxy-phosphogluconate aldolase | 2-Dehydro-3-deoxy-D-gluconate 6-phosphate → Glyceraldehyde 3-phosphate + Pyruvate | cytosol | 4.1.2.14, 4.1.2.55 | - | -
Transaldolase | Glyceraldehyde 3-phosphate + Sedoheptulose 7-phosphate ⇌ D-Erythrose 4-phosphate + D-Fructose 6-phosphate | cytosol | 2.2.1.2 | k141_43_1 | -
Sedoheptulose 1,7-bisphosphate D-glyceraldehyde-3-phosphate-lyase | Sedoheptulose 1,7-bisphosphate ⇌ Dihydroxyacetone phosphate + D-Erythrose 4-phosphate | cytosol | 4.1.2.13 | k141_18_293 | -
Transketolase | D-Erythrose 4-phosphate + D-Xylulose 5-phosphate ⇌ D-Fructose 6-phosphate + Glyceraldehyde 3-phosphate | cytosol | 2.2.1.1 | k141_47_40 | -
Transketolase | Alpha-D-Ribose 5-phosphate + D-Xylulose 5-phosphate ⇌ Glyceraldehyde 3-phosphate + Sedoheptulose 7-phosphate | cytosol | 2.2.1.1 | k141_47_40 | -
Phosphofructokinase (s7p) | ATP + Sedoheptulose 7-phosphate → ADP + H+ + Sedoheptulose 1,7-bisphosphate | cytosol | 2.7.1.11 | k141_45_124 or k141_6_108 | -
Glucose 6 phosphate isomerase | D-Glucose 6-phosphate ⇌ Beta D glucose 6 phosphate | cytosol | 5.1.3.15, 5.3.1.9 | k141_6_5 | -
Ribose-5-phosphate isomerase | Alpha-D-Ribose 5-phosphate ⇌ D-Ribulose 5-phosphate | cytosol | 5.3.1.6 | k141_32_46 | -
Ribulose 5-phosphate 3-epimerase | D-Ribulose 5-phosphate ⇌ D-Xylulose 5-phosphate | cytosol | 5.1.3.1 | k141_32_17 | -